Reactions with no subsystem in Clostridium sp. CAG:354 (part 1 of 2)
Subsystem of 1262799.0 (lanl/friendlyNets), a genome-scale metabolic model of Clostridium sp. CAG:354. It holds 184 reactions and 154 genes.

1. FACOAL160(ISO) (rxn05250_c0), EC 6.2.1.3
   CoA + fa6 + ATP -> PPi + AMP + fa6coa  (cytosol)
   Genes: CDE09832.1 or CDE10169.1 or CDE09954.1

2. DNA replication (rxn13783_c0)
   -> DNA replication  (cytosol)
   Genes: ((CDE10322.1 or CDE10463.1) and CDE10832.1 and (CDE11587.1 or CDE09851.1) and CDE10117.1 and CDE10869.1 and CDE10836.1 and CDE09842.1 and CDE10093.1 and CDE10841.1 and CDE11373.1 and CDE10833.1 and (CDE10788.1 or CDE10928.1) and CDE10910.1 and CDE11576.1) or CDE11004.1 or CDE10998.1 or CDE09825.1 or CDE09824.1

3. biomass (bio1)
   0.00719528 Siroheme + 0.00719528 Calomide + 0.00719528 Mn2+ + 0.00719528 FAD + 0.0544956 L-Tryptophan + 0.0251172 Phosphatidylglycerol dioctadecanoyl + 0.00719528 Sulfate + 0.00309563 Stearoyllipoteichoic acid (n=24), linked, glucose substituted + 0.0251172 phosphatidylethanolamine dioctadecanoyl + 0.193398 L-Arginine + 0.00719528 Heme + 0.00719528 Putrescine + 0.0251172 Stearoylcardiolipin (B. subtilis) + 0.00719528 Spermidine + 0.00719528 TPP + 0.00309563 tcam + 0.00719528 FMN + 0.00719528 Ca2+ + 0.00719528 GSH + 0.00719528 Zn2+ + 0.307716 L-Valine + 0.00309563 Stearoyllipoteichoic acid (n=24), linked, D-alanine substituted + 0.00719528 Cl- + 0.00719528 Riboflavin + 0.270429 L-Isoleucine + 0.00719528 5-Methyltetrahydrofolate + 0.323695 L-Lysine + 0.00719528 2-Demethylmenaquinone 8 + 0.0116907 dGTP + 0.00719528 S-Adenosyl-L-methionine + 0.409331 Glycine + 0.176189 L-Phenylalanine + RNA transcription + Protein biosynthesis + 0.161028 L-Proline + 0.00719528 Tetrahydrofolate + 0.0151845 TTP + 0.0424026 GTP + 0.00309563 glycerol teichoic acid (n=45), linked, unsubstituted + 0.11104 L-Tyrosine + 0.186842 L-Threonine + 0.00309563 Stearoyllipoteichoic acid (n=24), linked, unsubstituted + 0.267561 L-Alanine + 0.0261242 CTP + 0.261005 L-Glutamine + 41.2914 ATP + 0.00719528 NADP + 0.056954 L-Cysteine + 0.00719528 Fe2+ + 0.00719528 BIOT + 0.34746 L-Leucine + 0.00719528 UDP-N-acetylglucosamine + 0.00719528 CoA + 0.00719528 ACP + 0.00309563 Stearoyllipoteichoic acid (n=24), linked, N-acetyl-D-glucosamine + 0.148326 L-Aspartate + 0.00309563 glycerol teichoic acid (n=45), linked, D-ala substituted + 0.00719528 Mg + 0.00309563 Bactoprenyl diphosphate + 0.00719528 NAD + DNA replication + 0.261005 L-Glutamate + 0.00309563 Peptidoglycan polymer (n subunits) + 0.0151845 dATP + 0.00719528 K+ + 0.216753 L-Serine + 0.00719528 Menaquinone 8 + 0.148326 L-Asparagine + 41.257 H+ + 0.0819482 L-Histidine + 0.113498 L-Methionine + 0.0116907 dCTP + 0.0282247 UTP + 0.00719528 fe3 + 0.00719528 10-Formyltetrahydrofolate + 0.00309563 glycerol teichoic acid (n=45), linked, glucose substituted + 0.00719528 Ubiquinone-8 + 0.00719528 Co2+ + 0.00719528 Cu2+ + 0.00719528 Pyridoxal phosphate -> 0.00719528 Cobinamide + 0.00719528 Dimethylbenzimidazole + Biomass + 41.2498 Phosphate + 0.00719528 apo-ACP + 41.257 ADP + 0.0123825 Peptidoglycan polymer (n-1 subunits) + 45.354 H2O + 0.184897 PPi  (cytosol)

4. Teichoic acid (glucose substituted) export (rxn10195_c0), EC 3.6.3.40
   Prenol-45n teichoic acid-glucose substituted + Peptidoglycan polymer (n-1 subunits) <-> glycerol teichoic acid (n=45), linked, glucose substituted + H+ + Undecaprenylphosphate  (cytosol)
   Genes: CDE09966.1

5. Teichoic acid (unsubstituted) export (rxn10194_c0), EC 3.6.3.40
   Prenol-45n teichoic acid + Peptidoglycan polymer (n-1 subunits) <-> glycerol teichoic acid (n=45), linked, unsubstituted + H+ + Undecaprenylphosphate  (cytosol)
   Genes: CDE09966.1

6. Teichoic acid (D-alanine substituted) export (rxn10196_c0), EC 3.6.3.40
   Prenol-45n teichoic acid-alanine substituted + Peptidoglycan polymer (n-1 subunits) <-> glycerol teichoic acid (n=45), linked, D-ala substituted + H+ + Undecaprenylphosphate  (cytosol)
   Genes: CDE09966.1

7. Peptidoglycan subunit synthesis (rxn10199_c0)
   Undecaprenyl-diphospho-N-acetylmuramoyl--N-acetylglucosamine-L-ala-D-glu-meso-2-6-diaminopimeloyl-D-ala-D-ala + Peptidoglycan polymer (n-1 subunits) <-> Bactoprenyl diphosphate + Peptidoglycan polymer (n subunits)  (cytosol)
   Genes: CDE10601.1 or CDE10448.1 or CDE10318.1 or CDE10080.1

8. aminopeptidase (rxn12637_c0), EC 3.4.13.18
   H2O + gly-asp-L <-> Glycine + L-Aspartate  (cytosol)
   Genes: CDE11027.1 or CDE11141.1 or CDE10107.1

9. Gly-Phe aminopeptidase (rxn12846_c0), EC 3.4.11.2
   Gly-Phe + H2O <-> L-Phenylalanine + Glycine  (cytosol)
   Genes: CDE11027.1 or CDE11141.1 or CDE10107.1

10. aminopeptidase (rxn12641_c0), EC 3.4.13.18
   L-alanylglycine + H2O <-> L-Alanine + Glycine  (cytosol)
   Genes: CDE11027.1 or CDE11141.1 or CDE10107.1

11. Gly-Try aminopeptidase (rxn12847_c0), EC 3.4.11.2
   Gly-Tyr + H2O <-> L-Tyrosine + Glycine  (cytosol)
   Genes: CDE11027.1 or CDE11141.1 or CDE10107.1

12. aminopeptidase (rxn12646_c0), EC 3.4.13.18
   Gly-Gln + H2O <-> Glycine + L-Glutamine  (cytosol)
   Genes: CDE11027.1 or CDE11141.1 or CDE10107.1

13. Gly-Cys aminopeptidase (rxn12844_c0), EC 3.4.11.2
   Gly-Cys + H2O <-> Glycine + L-Cysteine  (cytosol)
   Genes: CDE11027.1 or CDE11141.1 or CDE10107.1

14. methionyl aminopeptidase (rxn12634_c0)
   gly-glu-L + H2O <-> L-Glutamate + Glycine  (cytosol)
   Genes: CDE11027.1 or CDE11141.1 or CDE10107.1

15. 10-Formyltetrahydrofolate:L-glutamate ligase (ADP-forming) (rxn01210_c0), EC 6.3.2.12, 6.3.2.17
   L-Glutamate + 10-Formyltetrahydrofolate + ATP -> 10-Formyl-THF-L-glutamate + ADP + Phosphate + H+  (cytosol)
   Genes: CDE09840.1 and CDE09840.1

16. methionyl aminopeptidase (rxn12640_c0)
   ala-L-glu-L + H2O <-> L-Glutamate + L-Alanine  (cytosol)
   Genes: CDE11027.1 or CDE11141.1 or CDE10107.1

17. methionyl aminopeptidase (rxn12644_c0)
   ala-L-Thr-L + H2O <-> L-Threonine + L-Alanine  (cytosol)
   Genes: CDE11027.1 or CDE11141.1 or CDE10107.1

18. aminopeptidase (rxn12639_c0), EC 3.4.13.18
   Ala-Gln + H2O <-> L-Alanine + L-Glutamine  (cytosol)
   Genes: CDE11027.1 or CDE11141.1 or CDE10107.1

19. aminopeptidase (rxn12633_c0), EC 3.4.13.18
   ala-L-asp-L + H2O <-> L-Alanine + L-Aspartate  (cytosol)
   Genes: CDE11027.1 or CDE11141.1 or CDE10107.1

20. aminopeptidase (rxn12642_c0), EC 3.4.13.18
   Ala-His + H2O <-> L-Histidine + L-Alanine  (cytosol)
   Genes: CDE11027.1 or CDE11141.1 or CDE10107.1

21. methionyl aminopeptidase (rxn12636_c0)
   met-L-ala-L + H2O + H+ <-> L-Alanine + L-Methionine  (cytosol)
   Genes: CDE11027.1 or CDE11141.1 or CDE10107.1

22. aminopeptidase (rxn12635_c0), EC 3.4.13.18
   Gly-Met + H2O <-> Glycine + L-Methionine  (cytosol)
   Genes: CDE11027.1 or CDE11141.1 or CDE10107.1

23. Gly-Leu aminopeptidase (rxn12845_c0), EC 3.4.11.2
   Gly-Leu + H2O <-> Glycine + L-Leucine  (cytosol)
   Genes: CDE11027.1 or CDE11141.1 or CDE10107.1

24. methionyl aminopeptidase (rxn12645_c0)
   gly-asn-L + H2O <-> Glycine + L-Asparagine  (cytosol)
   Genes: CDE11027.1 or CDE11141.1 or CDE10107.1

25. anteisopentadecanoyl-UDP-glucosyltransferase (monoglucosyl) (rxn10287_c0)
   1,2-Dianteisopentadecanoyl-sn-glycerol + UDP-glucose <-> UDP + Monoglucosyl-1,2 dianteisopentadecanoylglycerol  (cytosol)
   Genes: CDE10428.1

26. anteisopentadecanoyl-UDP-glucosyltransferase (diglucosyl) (rxn10278_c0)
   UDP-glucose + Monoglucosyl-1,2 dianteisopentadecanoylglycerol <-> Diglucosyl-1,2 dianteisopentadecanoylglycerol + UDP  (cytosol)
   Genes: CDE10428.1

27. 1-tetradecanoyl-sn-glycerol 3-phosphate O-acyltransferase (n-C14:0) (rxn08084_c0), EC 2.3.1.51
   Myristoyl-ACP + 1-tetradecanoyl-sn-glycerol 3-phosphate + H+ -> ACP + 1,2-ditetradecanoyl-sn-glycerol 3-phosphate  (cytosol)
   Genes: CDE10717.1

28. acyl-[acyl-carrier-protein] synthetase  (n-C16:1) (rxn08017_c0), EC 6.2.1.20
   hexadecenoate + ATP + ACP -> Hexadecenoyl-ACP + PPi + AMP + 2 H+  (cytosol)
   Genes: CDE10473.1

29. laurate-[acyl-carrier-protein] ligase (rxn08020_c0), EC 6.2.1.20
   ddca + ATP + ACP -> PPi + AMP + H+ + Dodecanoyl-ACP  (cytosol)
   Genes: CDE10473.1

30. glycerol-3-phosphate acyltransferase (C12:0) (rxn08546_c0), EC 2.3.1.15
   Glycerol-3-phosphate + Dodecanoyl-ACP -> 1-dodecanoyl-sn-glycerol 3-phosphate + ACP  (cytosol)
   Genes: CDE10473.1

31. acyl-[acyl-carrier-protein] synthetase  (n-C14:1) (rxn08015_c0), EC 6.2.1.20
   tetradecenoate + ATP + ACP -> PPi + AMP + 2 H+ + Tetradecenoyl-ACP  (cytosol)
   Genes: CDE10473.1

32. glycerol-3-phosphate acyltransferase (C14:1) (rxn08548_c0), EC 2.3.1.15
   Tetradecenoyl-ACP + 2 H+ + Glycerol-3-phosphate -> 1-tetradec-7-enoyl-sn-glycerol 3-phosphate + ACP  (cytosol)
   Genes: CDE10473.1

33. CDP-diacylglycerol synthetase (n-C14:0) (rxn08307_c0), EC 2.7.7.41
   CTP + 1,2-ditetradecanoyl-sn-glycerol 3-phosphate -> PPi + H+ + CDP-1,2-ditetradecanoylglycerol  (cytosol)
   Genes: CDE09828.1

34. Phosphatidylglycerol synthase (n-C14:0) (rxn09109_c0), EC 2.7.8.5
   CDP-1,2-ditetradecanoylglycerol + Glycerol-3-phosphate <-> Phosphatidylglycerophosphate ditetradecanoyl + CMP  (cytosol)
   Genes: CDE11106.1 or CDE10590.1

35. 15-methyl-trans-hexa-dec-2-enoyl-ACP:NAD+ oxidoreductase (A-specific) (rxn05444_c0), EC 1.3.1.0
   15-methyl-trans-hexa-dec-2-enoyl-ACP + NADH + H+ -> 15-methyl-hexa-decanoyl-ACP + NAD  (cytosol)
   Genes: CDE10634.1

36. 12-methyl-3-hydroxy-tetra-decanoyl-ACP hydro-lyase (rxn05377_c0), EC 4.2.1.0
   12-methyl-3-hydroxy-tetra-decanoyl-ACP <-> 12-methyl-trans-tetra-dec-2-enoyl-ACP + H2O  (cytosol)
   Genes: CDE10851.1

37. 12-methyl-trans-tetra-dec-2-enoyl-ACP:NAD+ oxidoreductase (A-specific) (rxn05437_c0), EC 1.3.1.0
   NADH + H+ + 12-methyl-trans-tetra-dec-2-enoyl-ACP -> 12-methyl-tetra-decanoyl-ACP + NAD  (cytosol)
   Genes: CDE10634.1

38. diacylglycerol kinase (n-C14:1) (rxn08296_c0), EC 2.7.1.107
   1,2-Diacyl-sn-glycerol ditetradec-7-enoyl + ATP -> 1,2-ditetradec-7-enoyl-sn-glycerol 3-phosphate + ADP  (cytosol)
   Genes: CDE10543.1

39. CDP-diacylglycerol synthetase (n-C14:1) (rxn08308_c0), EC 2.7.7.41
   CTP + 1,2-ditetradec-7-enoyl-sn-glycerol 3-phosphate -> CDP-1,2-ditetradec-7-enoylglycerol + PPi + H+  (cytosol)
   Genes: CDE09828.1

40. Phosphatidylglycerol synthase (n-C14:1) (rxn09110_c0), EC 2.7.8.5
   Glycerol-3-phosphate + CDP-1,2-ditetradec-7-enoylglycerol <-> Phosphatidylglycerophosphate ditetradec-7-enoyl + CMP  (cytosol)
   Genes: CDE11106.1 or CDE10590.1

41. anteisoheptadecanoyl-Diacylglycerol kinase (rxn10254_c0), EC 2.7.1.107
   1,2-Dianteisoheptadecanoyl-sn-glycerol + ATP <-> 1,2-dianteisoheptadecanoyl-sn-glycerol 3-phosphate + ADP  (cytosol)
   Genes: CDE10543.1

42. anteisoheptadecanoyl-phosphatidate cytidylyltransferase (rxn10221_c0), EC 2.7.7.41
   CTP + 1,2-dianteisoheptadecanoyl-sn-glycerol 3-phosphate -> CDP-1,2-dianteisoheptadecanoylglycerol + PPi + H+  (cytosol)
   Genes: CDE09828.1

43. anteisoheptadecanoyl-CDPdiacylglycerol:sn-glycerol-3-phosphate 3-phosphatidyltransferase (rxn10260_c0), EC 2.7.8.5
   Glycerol-3-phosphate + CDP-1,2-dianteisoheptadecanoylglycerol <-> Dianteisoheptadecanoylphosphatidylglycerophosphate + CMP  (cytosol)
   Genes: CDE11106.1 or CDE10590.1

44. O3-acetyl-L-serine:thiosulfate 2-amino-2-carboxyethyltransferase (reducing, L-cysteine-forming) (rxn05733_c0), EC 2.5.1.47, 2.5.1.49
   H2S2O3 + O-Acetyl-L-serine + trdrd -> Acetate + Sulfite + L-Cysteine + H+ + trdox  (cytosol)
   Genes: CDE09997.1

45. 7-methyl-3-hydroxy-octanoyl-ACP hydro-lyase (rxn05390_c0), EC 4.2.1.0
   7-methyl-3-hydroxy-octanoyl-ACP <-> H2O + 7-methyl-trans-oct-2-enoyl-ACP  (cytosol)
   Genes: CDE10851.1

46. 7-methyl-trans-oct-2-enoyl-ACP:NAD+ oxidoreductase (A-specific) (rxn05440_c0), EC 1.3.1.0
   NADH + 7-methyl-trans-oct-2-enoyl-ACP + H+ -> NAD + 7-methyl-octanoyl-ACP  (cytosol)
   Genes: CDE10634.1

47. anteisoheptadecanoyl-UDP-glucosyltransferase (monoglucosyl) (rxn10284_c0)
   UDP-glucose + 1,2-Dianteisoheptadecanoyl-sn-glycerol <-> Monoglucosyl-1,2 dianteisoheptadecanoylglycerol + UDP  (cytosol)
   Genes: CDE10428.1

48. anteisoheptadecanoyl-UDP-glucosyltransferase (diglucosyl) (rxn10275_c0)
   UDP-glucose + Monoglucosyl-1,2 dianteisoheptadecanoylglycerol <-> Diglucosyl-1,2 dianteisoheptadecanoylglycerol + UDP  (cytosol)
   Genes: CDE10428.1

49. palmitoyl-lipoteichoic acid synthesis (n=24), linked, N-acetylglucosamine substituted (rxn10307_c0), EC 2.7.8.-
   Palmitoyllipoteichoic acid (n=24), linked, unsubstituted + 24 UDP-N-acetylglucosamine <-> Palmitoyllipoteichoic acid (n=24), linked, N-acetyl-D-glucosamine + 24 UDP  (cytosol)
   Genes: CDE09901.1

50. methionyl aminopeptidase (rxn12638_c0)
   gly-pro-L + H2O -> L-Proline + Glycine  (cytosol)
   Genes: CDE11027.1 or CDE11141.1 or CDE10107.1

51. FACOAL150(anteiso) (rxn05248_c0), EC 6.2.1.3
   fa4 + ATP + CoA -> fa4coa + PPi + AMP  (cytosol)
   Genes: CDE09832.1 or CDE10169.1 or CDE09954.1

52. lactate oxidation (rxn08792_c0), EC 1.1.2.3
   L-Lactate + Ubiquinone-8 -> Ubiquinol-8 + Pyruvate  (cytosol)
   Genes: CDE11119.1 or CDE10723.1

53. UTP:pyruvate 2-O-phosphotransferase (rxn00460_c0), EC 2.7.1.40
   UTP + Pyruvate -> UDP + Phosphoenolpyruvate + H+  (cytosol)
   Genes: CDE09937.1

54. pyruvate ferredoxin oxidoreductase (rxn05938_c0), EC 1.2.7.1
   Reducedferredoxin + CO2 + Acetyl-CoA + H+ <-> Oxidizedferredoxin + CoA + Pyruvate  (cytosol)
   Genes: CDE10918.1 or CDE10915.1 or CDE10917.1 or CDE10916.1

55. CTP:pyruvate 2-O-phosphotransferase (rxn00411_c0), EC 2.7.1.40
   Pyruvate + CTP -> Phosphoenolpyruvate + H+ + CDP  (cytosol)
   Genes: CDE09937.1

56. pyruvate carboxylase (rxn11274_c0)
   H2O + ATP + CO2 + Pyruvate -> ADP + Phosphate + Oxaloacetate + 2 H+  (cytosol)

57. isopentadecanoyl-Diacylglycerol kinase (rxn10256_c0), EC 2.7.1.107
   1,2-Diisopentadecanoyl-sn-glycerol + ATP <-> 1,2-diisopentadecanoyl-sn-glycerol 3-phosphate + ADP  (cytosol)
   Genes: CDE10543.1

58. isopentadecanoyl-phosphatidate cytidylyltransferase (rxn10223_c0), EC 2.7.7.41
   CTP + 1,2-diisopentadecanoyl-sn-glycerol 3-phosphate -> PPi + H+ + CDP-1,2-diisopentadecanoylglycerol  (cytosol)
   Genes: CDE09828.1

59. isopentadecanoyl-CDPdiacylglycerol:sn-glycerol-3-phosphate 3-phosphatidyltransferase (rxn10262_c0), EC 2.7.8.5
   Glycerol-3-phosphate + CDP-1,2-diisopentadecanoylglycerol <-> Diisopentadecanoylphosphatidylglycerophosphate + CMP  (cytosol)
   Genes: CDE11106.1 or CDE10590.1

60. anteisopentadecanoyl-lipoteichoic acid synthesis (n=24), linked, N-acetylglucosamine substituted (rxn10314_c0), EC 2.7.8.-
   Anteisopentadecanoyllipoteichoic acid (n=24), linked, unsubstituted + 24 UDP-N-acetylglucosamine <-> Anteisopentadecanoyllipoteichoic acid (n=24), linked, N-acetyl-D-glucosamine + 24 UDP  (cytosol)
   Genes: CDE09901.1

61. 8-methyl-trans-dec-2-enoyl-ACP:NAD+ oxidoreductase (A-specific) (rxn05435_c0), EC 1.3.1.0
   8-methyl-trans-dec-2-enoyl-ACP + NADH + H+ -> 8-methyl-decanoyl-ACP + NAD  (cytosol)
   Genes: CDE10634.1

62. diacylglycerol kinase (n-C18:1) (rxn08300_c0), EC 2.7.1.107
   1,2-Diacyl-sn-glycerol dioctadec-11-enoyl + ATP <-> 1,2-dioctadec-11-enoyl-sn-glycerol 3-phosphate + ADP  (cytosol)
   Genes: CDE10543.1

63. CDP-diacylglycerol synthetase (n-C18:1) (rxn08312_c0), EC 2.7.7.41
   CTP + 1,2-dioctadec-11-enoyl-sn-glycerol 3-phosphate -> PPi + H+ + CDP-1,2-dioctadec-11-enoylglycerol  (cytosol)
   Genes: CDE09828.1

64. Phosphatidylglycerol synthase (n-C18:1) (rxn09114_c0), EC 2.7.8.5
   CDP-1,2-dioctadec-11-enoylglycerol + Glycerol-3-phosphate <-> Phosphatidylglycerophosphate dioctadec-11-enoyl + CMP  (cytosol)
   Genes: CDE11106.1 or CDE10590.1

65. diacylglycerol kinase (n-C16:0) (rxn08297_c0), EC 2.7.1.107
   1,2-Diacyl-sn-glycerol dihexadecanoyl + ATP -> 1,2-dihexadecanoyl-sn-glycerol 3-phosphate + ADP  (cytosol)
   Genes: CDE10543.1

66. CDP-diacylglycerol synthetase (n-C16:0) (rxn08309_c0), EC 2.7.7.41
   CTP + 1,2-dihexadecanoyl-sn-glycerol 3-phosphate -> PPi + H+ + CDP-1,2-dihexadecanoylglycerol  (cytosol)
   Genes: CDE09828.1

67. Phosphatidylglycerol synthase (n-C16:0) (rxn09111_c0), EC 2.7.8.5
   CDP-1,2-dihexadecanoylglycerol + Glycerol-3-phosphate <-> Phosphatidylglycerophosphate dihexadecanoyl + CMP  (cytosol)
   Genes: CDE11106.1 or CDE10590.1

68. 14-methyl-trans-pentadec-2-enoyl-ACP:NAD+ oxidoreductase (A-specific) (rxn05450_c0), EC 1.3.1.0
   14-methyl-trans-pentadec-2-enoyl-ACP + NADH + H+ -> 14-methyl-pentadecanoyl-ACP + NAD  (cytosol)
   Genes: CDE10634.1

69. 10-methyl-trans-undec-2-enoyl-ACP:NAD+ oxidoreductase (A-specific) (rxn05448_c0), EC 1.3.1.0
   10-methyl-trans-undec-2-enoyl-ACP + NADH + H+ -> 10-methyl-undecanoyl-ACP + NAD  (cytosol)
   Genes: CDE10634.1

70. 6-methyl-trans-hept-2-enoyl-ACP:NAD+ oxidoreductase (A-specific) (rxn05446_c0), EC 1.3.1.0
   6-methyl-trans-hept-2-enoyl-ACP + NADH + H+ -> 6-methyl-heptanoyl-ACP + NAD  (cytosol)
   Genes: CDE10634.1

71. guanylate kinase (GMP:dATP) (rxn09562_c0)
   GMP + H+ + dATP <-> GDP + dADP  (cytosol)
   Genes: CDE10092.1

72. 6-methyl-3-hydroxy-octanoyl-ACP hydro-lyase (rxn05365_c0), EC 4.2.1.0
   6-methyl-3-hydroxy-octanoyl-ACP <-> H2O + 6-methyl-trans-oct-2-enoyl-ACP  (cytosol)
   Genes: CDE10851.1

73. 6-methyl-trans-oct-2-enoyl-ACP:NAD+ oxidoreductase (A-specific) (rxn05434_c0), EC 1.3.1.0
   6-methyl-trans-oct-2-enoyl-ACP + NADH + H+ -> 6-methyl-octanoyl-ACP + NAD  (cytosol)
   Genes: CDE10634.1

74. RNA transcription (rxn13784_c0)
   -> RNA transcription  (cytosol)
   Genes: (CDE11632.1 or CDE11633.1 or CDE11631.1) and CDE10830.1 and CDE10476.1 and CDE10999.1 and CDE10908.1 and CDE11147.1 and (CDE11632.1 or CDE11633.1 or CDE11631.1) and CDE10511.1 and CDE10907.1

75. isotetradecanoyl-UDP-glucosyltransferase (monoglucosyl) (rxn10285_c0)
   1,2-Diisotetradecanoyl-sn-glycerol + UDP-glucose <-> Monoglucosyl-1,2 diisotetradecanoylglycerol + UDP  (cytosol)
   Genes: CDE10428.1

76. isotetradecanoyl-UDP-glucosyltransferase (diglucosyl) (rxn10276_c0)
   UDP-glucose + Monoglucosyl-1,2 diisotetradecanoylglycerol <-> Diglucosyl-1,2 diisotetradecanoylglycerol + UDP  (cytosol)
   Genes: CDE10428.1

77. murein D,D-carboxypeptidase (murein5p4p) (periplasm) (rxn08893_c0), EC 3.4.16.4
   two linked disacharide pentapeptide and tetrapeptide murein units (uncrosslinked, middle of chain) + H2O <-> D-Alanine + two linked disacharide tetrapeptide murein units (uncrosslinked, middle of chain)  (cytosol)
   Genes: CDE10426.1 or CDE10427.1 or CDE11378.1 or CDE10008.1 or CDE10743.1 or CDE11172.1

78. UDP-N-acetylmuramoyl-L-alanyl-D-gamma-glutamyl-meso-2,6-diaminopimelate-D-alanine L,D-carboxypeptidase (rxn09359_c0)
   UDP-N-acetylmuramoyl-L-alanyl-D-gamma-glutamyl-meso-2,6-diaminopimelate-D-alanine + H2O <-> UDP-N-acetylmuramoyl-L-alanyl-D-gamma-glutamyl-meso-2-6-diaminopimelate + D-Alanine  (cytosol)
   Genes: CDE10886.1

79. murein D,D-carboxypeptidase (murein5px4p) (periplasm) (rxn08890_c0), EC 3.4.16.4
   two disacharide linked murein units, pentapeptide crosslinked tetrapeptide (A2pm->D-ala) (middle of chain) + H2O <-> D-Alanine + two disacharide linked murein units, tetrapeptide corsslinked tetrapeptide (A2pm->D-ala) (middle of chain)  (cytosol)
   Genes: CDE10426.1 or CDE10427.1 or CDE11378.1 or CDE10008.1 or CDE10743.1 or CDE11172.1

80. D-alanine-poly(phosphoribitol) ligase (rxn10191_c0), EC 6.1.1.13
   45 ATP + 45 D-Alanine + Prenol-45n teichoic acid -> 45 PPi + 45 AMP + 90 H+ + Prenol-45n teichoic acid-alanine substituted  (cytosol)

81. stearoyl-lipoteichoic acid synthesis (n=24), unlinked, D-alanine substituted (rxn10318_c0)
   24 ATP + 24 D-Alanine + Stearoyllipoteichoic acid (n=24), linked, unsubstituted -> 24 PPi + 24 AMP + 48 H+ + Stearoyllipoteichoic acid (n=24), linked, D-alanine substituted  (cytosol)

82. murein D,D-endopeptidase (murein4px4p) (periplasm) (rxn08895_c0)
   two disacharide linked murein units, tetrapeptide corsslinked tetrapeptide (A2pm->D-ala) (middle of chain) + H2O <-> two linked disacharide tetrapeptide murein units (uncrosslinked, middle of chain)  (cytosol)
   Genes: CDE10426.1 or CDE10427.1 or CDE11378.1 or CDE10008.1 or CDE10743.1 or CDE11172.1

83. 3-hydroxyacyl-[acyl-carrier-protein] dehydratase (n-C18:1) (rxn07980_c0), EC 4.2.1.61
   (R)-3-hydroxy-cis-vacc-11-enoyl-[acyl-carrier protein] <-> trans-3-cis-11-vacceoyl-[acyl-carrier protein] + H2O  (cytosol)
   Genes: CDE10851.1

84. aminopeptidase (rxn12643_c0), EC 3.4.13.18
   Ala-Leu + H2O -> L-Leucine + L-Alanine  (cytosol)
   Genes: CDE11027.1 or CDE11141.1 or CDE10107.1

85. FACOAL170(anteiso) (rxn05251_c0), EC 6.2.1.3
   fa12 + ATP + CoA -> fa12coa + PPi + AMP  (cytosol)
   Genes: CDE09832.1 or CDE10169.1 or CDE09954.1

86. Protein biosynthesis (rxn13782_c0)
   -> Protein biosynthesis  (cytosol)
   Genes: (CDE10751.1 and CDE10020.1 and CDE11588.1 and CDE10600.1 and CDE11100.1 and CDE11124.1 and CDE10608.1 and CDE11136.1 and CDE10599.1 and CDE10405.1 and CDE11133.1 and CDE10895.1 and CDE11366.1 and CDE11144.1 and CDE10485.1 and (CDE09914.1 or CDE10430.1) and CDE11127.1 and CDE11349.1 and CDE11125.1 and CDE11120.1 and (CDE09910.1 or CDE09909.1) and CDE10486.1 and CDE11121.1 and CDE10570.1 and (CDE10052.1 or CDE10816.1) and CDE10018.1 and CDE11130.1 and CDE09908.1 and CDE10831.1 and CDE10989.1 and CDE10607.1 and CDE11123.1 and CDE09913.1 and CDE11132.1 and CDE10531.1 and CDE11138.1 and CDE10364.1 and CDE11122.1 and CDE10891.1 and CDE11094.1 and CDE09947.1 and CDE11126.1 and CDE10095.1 and CDE09905.1 and CDE11129.1 and CDE10368.1 and CDE11098.1 and CDE11135.1 and CDE10222.1 and CDE11134.1 and CDE11143.1 and CDE10469.1 and CDE10148.1 and CDE11363.1 and CDE11137.1 and CDE11148.1 and CDE11146.1 and CDE10438.1 and CDE11381.1 and CDE10771.1 and CDE10468.1 and CDE10147.1 and CDE11145.1 and CDE10939.1 and CDE11128.1 and CDE10609.1 and CDE11131.1) or CDE11101.1 or CDE10991.1 or CDE11097.1